A KEGG organism pathway
Organism: Listeria monocytogenes CFSAN006122 (Prokaryotes > Bacteria > Bacilli > Listeria)
The steps and any description are KEGG's general ones. This genome's genes are matched to them by orthology.

Reaction sequence 1:
1. Phosphoenolpyruvate + D-Erythrose 4-phosphate => 2-Dehydro-3-deoxy-D-arabino-heptonate 7-phosphate. Phosphoenolpyruvate + D-Erythrose 4-phosphate + H2O <=> 2-Dehydro-3-deoxy-D-arabino-heptonate 7-phosphate + Orthophosphate (R01826, EC 2.5.1.54). Catalysed by 3-deoxy-7-phosphoheptulonate synthase / chorismate mutase: aroF (Y193_07705).
2. 2-Dehydro-3-deoxy-D-arabino-heptonate 7-phosphate => 3-Dehydroquinate. 2-Dehydro-3-deoxy-D-arabino-heptonate 7-phosphate <=> 3-Dehydroquinate + Orthophosphate (R03083, EC 4.2.3.4). Catalysed by 3-dehydroquinate synthase: Y193_05920.
3. 3-Dehydroquinate <=> 3-Dehydroshikimate. 3-Dehydroquinate <=> 3-Dehydroshikimate + H2O (R03084, EC 4.2.1.10). Catalysed by 3-dehydroquinate dehydratase I: Y193_13270.
4. 3-Dehydroshikimate <=> Shikimate. Shikimate + NADP+ <=> 3-Dehydroshikimate + NADPH + H+ (R02413, EC 1.1.1.25). Catalysed by shikimate dehydrogenase: aroE (Y193_08255).
5. Shikimate => Shikimate 3-phosphate. ATP + Shikimate <=> ADP + Shikimate 3-phosphate (R02412, EC 2.7.1.71). Catalysed by shikimate kinase: Y193_06835.
6. Shikimate 3-phosphate <=> 5-O-(1-Carboxyvinyl)-3-phosphoshikimate. Phosphoenolpyruvate + Shikimate 3-phosphate <=> Orthophosphate + 5-O-(1-Carboxyvinyl)-3-phosphoshikimate (R03460, EC 2.5.1.19). Catalysed by 3-phosphoshikimate 1-carboxyvinyltransferase: aroA (Y193_05940).
7. 5-O-(1-Carboxyvinyl)-3-phosphoshikimate => Chorismate. 5-O-(1-Carboxyvinyl)-3-phosphoshikimate <=> Chorismate + Orthophosphate (R01714, EC 4.2.3.5). Catalysed by chorismate synthase: aroC (Y193_05915).

Reaction sequence 2:
1. Chorismate => Anthranilate. Chorismate + Ammonia <=> Anthranilate + Pyruvate + H2O (R00985, EC 4.1.3.27). Catalysed by anthranilate synthase component I: trpE (Y193_07540); anthranilate synthase component II: Y193_07545. Alternatively: Chorismate + L-Glutamine <=> Anthranilate + Pyruvate + L-Glutamate (R00986, EC 4.1.3.27). Catalysed by anthranilate synthase component I: trpE; anthranilate synthase component II: Y193_07545.
2. Anthranilate <=> N-(5-Phospho-D-ribosyl)anthranilate. N-(5-Phospho-D-ribosyl)anthranilate + Diphosphate <=> Anthranilate + 5-Phospho-alpha-D-ribose 1-diphosphate (R01073, EC 2.4.2.18). Catalysed by anthranilate phosphoribosyltransferase: trpD (Y193_07550).
3. N-(5-Phospho-D-ribosyl)anthranilate <=> 1-(2-Carboxyphenylamino)-1-deoxy-D-ribulose 5-phosphate (R03509, EC 5.3.1.24). Catalysed by phosphoribosylanthranilate isomerase: Y193_07560.
4. 1-(2-Carboxyphenylamino)-1-deoxy-D-ribulose 5-phosphate <=> Indoleglycerol phosphate. 1-(2-Carboxyphenylamino)-1-deoxy-D-ribulose 5-phosphate <=> Indoleglycerol phosphate + CO2 + H2O (R03508, EC 4.1.1.48). Catalysed by indole-3-glycerol phosphate synthase: trpC (Y193_07555).
5. Indoleglycerol phosphate <=> L-Tryptophan. L-Serine + Indoleglycerol phosphate <=> L-Tryptophan + D-Glyceraldehyde 3-phosphate + H2O (R02722, EC 4.2.1.20). Catalysed by tryptophan synthase alpha chain: Y193_07570; tryptophan synthase beta chain: trpB (Y193_07565).

Reaction sequence 3:
1. Chorismate <=> Prephenate (R01715, EC 5.4.99.5). Catalysed by chorismate mutase: aroH (Y193_05925); 3-deoxy-7-phosphoheptulonate synthase / chorismate mutase: aroF.
2. Prephenate => Phenylpyruvate. Prephenate <=> Phenylpyruvate + H2O + CO2 (R01373, EC 4.2.1.51). Catalysed by prephenate dehydratase: pheA (Y193_08025).
3. Phenylpyruvate <=> L-Phenylalanine. L-Phenylalanine + 2-Oxoglutarate <=> Phenylpyruvate + L-Glutamate (R00694, EC 2.6.1.1, 2.6.1.9). Catalysed by aspartate aminotransferase: Y193_06070; histidinol-phosphate aminotransferase: hisC (Y193_05930).

Reaction sequence 4:
1. Chorismate <=> Prephenate. Reaction R01715 (aroH, aroF), as in step 1 of reaction sequence 3.
2. Prephenate <=> 3-(4-Hydroxyphenyl)pyruvate. Prephenate + NAD+ <=> 3-(4-Hydroxyphenyl)pyruvate + CO2 + NADH + H+ (R01728, EC 1.3.1.12). Catalysed by prephenate dehydrogenase: Y193_05935.
3. 3-(4-Hydroxyphenyl)pyruvate <=> L-Tyrosine. L-Tyrosine + 2-Oxoglutarate <=> 3-(4-Hydroxyphenyl)pyruvate + L-Glutamate (R00734, EC 2.6.1.1, 2.6.1.9). Catalysed by aspartate aminotransferase: Y193_06070; histidinol-phosphate aminotransferase: hisC.

Further reactions:
  L-Arogenate => L-Phenylalanine. L-Arogenate <=> L-Phenylalanine + H2O + CO2 (R00691, EC 4.2.1.51). Catalysed by prephenate dehydratase: pheA.
  Indoleglycerol phosphate <=> Indole. Indoleglycerol phosphate <=> Indole + D-Glyceraldehyde 3-phosphate (R02340, EC 4.2.1.20). Catalysed by tryptophan synthase alpha chain: Y193_07570; tryptophan synthase beta chain: trpB.
  Indole => L-Tryptophan. L-Serine + Indole <=> L-Tryptophan + H2O (R00674, EC 4.2.1.20). Catalysed by tryptophan synthase alpha chain: Y193_07570; tryptophan synthase beta chain: trpB.

The pathway described above: Phenylalanine, tyrosine and tryptophan biosynthesis - Listeria monocytogenes CFSAN006122
KEGG pathway lmv00400
Class: Metabolism > Amino acid metabolism

Modules complete in this genome:
  Shikimate pathway, phosphoenolpyruvate + erythrose-4P => chorismate (M00022)
  Tryptophan biosynthesis, chorismate => tryptophan (M00023)
